Selenocompound metabolism in Gardnerella vaginalis
Subsystem of 2702.96 (emmamglass/bacterialvaginosis_interactions), a genome-scale metabolic model of Gardnerella vaginalis. It holds 5 reactions and 12 genes.
The model file names no subsystems; reactions are grouped by the subsystem or pathway that their identifiers have in BiGG, VMH, KEGG or MetaCyc, so a group may be only a fragment of its pathway.
Identifiers like caer:CSV91_00195 are KEGG genes, often of other species, which seem to stand in for this genome's matching genes.

- Selenocystathionine + H2O ⇌ NH3 + Pyruvate + Selenohomocysteine in the cytosol. Selenocystathionine L-homocysteine-lyase (deaminating) (EC 4.4.1.8), encoded by caer:CSV91_00195 or badl:BADO_0519.
- 5-Methyltetrahydropteroyltri-L-glutamate + Selenohomocysteine ⇌ Selenomethionine + Tetrahydropteroyltri-L-glutamate in the cytosol. 5-methyltetrahydropteroyltri-L-glutamate:L-selenohomocysteine Se-methyltransferase (EC 2.1.1.13, 2.1.1.14), encoded by bang:BBAG_0712 or daa:AKL17_2636 or ard:AXF14_09265.
- Selenate + ATP ⇌ PPi + Adenylylselenate in the cytosol. ATP:selenate adenylyltransferase (EC 2.7.7.4), encoded by fer:FNB15_04195 or bra:BRADO1063 or pmob:HG718_01310 or cdq:BOQ54_18705 or aol:S58_11700.
- Selenite + 3 NADPH + 4 H+ ⇌ Selenide + 3 H2O + 3 NADP in the cytosol. Hydrogen selenide:NADP+ oxidoreductase (EC 1.8.1.-, 1.8.1.9), encoded by bsca:BBSC_2564 or tfa:BW733_11380.
- Methylselenic acid + 2 NADPH + 3 H+ ⇌ Methaneselenol + 2 H2O + 2 NADP in the cytosol. methaneselenol:NADP+ oxidoreductase (EC 1.8.1.9), encoded by bsca:BBSC_2564 or tfa:BW733_11380.

Genes: bang:BBAG_0712, daa:AKL17_2636, ard:AXF14_09265, caer:CSV91_00195, badl:BADO_0519, fer:FNB15_04195, bra:BRADO1063, pmob:HG718_01310, cdq:BOQ54_18705, aol:S58_11700, bsca:BBSC_2564, tfa:BW733_11380